Model Exported from COBRA Toolbox (Ampholyt/ppa-yli-comparison): Glutamate metabolism
Organism: Yarrowia lipolytica CLIB122
14 reactions and 17 genes.

- Acetyl_CoA + L_Carnitine -> Coenzyme_A + O_Acetylcarnitine in the peroxisome. carnitine O acetyltransferase reverse direction peroxisomal, encoded by COBRAProtein93.
- 2 H2O + Nicotinamide adenine dinucleotide + 1 Pyrroline 5 carboxylate -> H + Nicotinamide adenine dinucleotide reduced + L_Glutamate in the mitochondrion. 1 pyrroline 5 carboxylate dehydrogenase mitochondrial (EC 1.2.1.88, 1.5.1.12), no gene assigned.
- D Glucosamine 1 phosphate <-> D Glucosamine 6 phosphate in the cytoplasm. phosphoglucosamine mutase (EC 5.4.2.10), encoded by COBRAProtein478.
- Acetyl_CoA + D Glucosamine 6 phosphate <-> H + N Acetyl D glucosamine 6 phosphate + Coenzyme_A in the cytoplasm. N acetylglucosamine 6 phosphate synthase (EC 2.3.1.4), encoded by COBRAProtein314.
- N Acetyl D glucosamine 6 phosphate <-> N Acetyl D glucosamine 1 phosphate in the cytoplasm. phosphoacetylglucosamine mutase (EC 5.4.2.3), encoded by COBRAProtein478.
- H + N Acetyl D glucosamine 1 phosphate + UTP <-> Diphosphate + UDP N acetyl D galactosamine in the cytoplasm. UDP N acetylglucosamine diphosphorylase (EC 2.7.7.23), encoded by COBRAProtein357.
- UDP N acetyl D galactosamine -> H + UDP + Chitin monomer in the cytoplasm. chitin synthase, encoded by COBRAProtein338 or COBRAProtein119 or COBRAProtein229 or COBRAProtein244 or COBRAProtein453.
- H2O + Nicotinamide adenine dinucleotide phosphate + L Glutamate 5 semialdehyde -> 2 H + L_Glutamate + Nicotinamide adenine dinucleotide phosphate reduced in the mitochondrion. D1 pyrroline 5 carboxylate dehydrogenase mitochondrial (EC 1.5.1.12), encoded by COBRAProtein92.
- 4_Aminobutanoate + 2_Oxoglutarate -> L_Glutamate + Succinic_semialdehyde in the cytoplasm. 4 aminobutyrate transaminase (EC 2.6.1.19), encoded by COBRAProtein434.
- H2O + Nicotinamide adenine dinucleotide phosphate + L_Glutamate <-> H + Nicotinamide adenine dinucleotide phosphate reduced + 2_Oxoglutarate + Ammonium in the cytoplasm. glutamate dehydrogenase NADP (EC 1.4.1.13, 1.4.1.3, 1.4.1.4), encoded by COBRAProtein584.
- H + Nicotinamide adenine dinucleotide reduced + 2_Oxoglutarate + L_Glutamine -> Nicotinamide adenine dinucleotide + 2 L_Glutamate in the cytoplasm. glutamate synthase NADH2 (EC 1.4.1.14), encoded by COBRAProtein135.
- H + L_Glutamate -> CO2 + 4_Aminobutanoate in the cytoplasm. Glutamate Decarboxylase (EC 4.1.1.15), encoded by COBRAProtein201 and COBRAProtein550.
- H2O + Nicotinamide adenine dinucleotide + L_Glutamate -> H + Nicotinamide adenine dinucleotide reduced + 2_Oxoglutarate + Ammonium in the cytoplasm. glutamate dehydrogenase NAD (EC 1.4.1.2, 1.4.1.3, 1.4.1.4), encoded by COBRAProtein384.
- H2O + Nicotinamide adenine dinucleotide phosphate + Succinic_semialdehyde -> 2 H + Nicotinamide adenine dinucleotide phosphate reduced + Succinate in the cytoplasm. succinate semialdehyde dehydrogenase NADP (EC 1.2.1.16, 1.2.1.79), encoded by COBRAProtein620.

Genes: COBRAProtein434, COBRAProtein314, COBRAProtein478, COBRAProtein338, COBRAProtein119, COBRAProtein229, COBRAProtein244, COBRAProtein453, COBRAProtein93, COBRAProtein584, COBRAProtein201, COBRAProtein550, COBRAProtein384, COBRAProtein135, COBRAProtein92, COBRAProtein620, COBRAProtein357